Yersinia_pestis_Pestoides_F_SEED_model (yw595/SEED): Leucine Degradation and HMG-CoA Metabolism
Organism: Yersinia pestis Pestoides F
3 reactions and 3 genes.

reaction | equation | compartment | EC | gene rule | PMID
(S)-3-Hydroxy-3-methylglutaryl-CoA hydro-lyase | HMG-CoA <-> H2O + 3-Methylglutaconyl-CoA | cytosol | 4.2.1.18 | peg.1585 | -
L-Leucine:2-oxoglutarate aminotransferase | 2-Oxoglutarate + L-Leucine <-> L-Glutamate + 4MOP | cytosol | 2.6.1.6 | peg.3442 | -
(S)-3-Hydroxy-3-methylglutaryl-CoA acetoacetate-lyase | HMG-CoA <-> Acetyl-CoA + Acetoacetate | cytosol | 4.1.3.4 | peg.1301 | -